One subsystem of SRR9205879.asm1 (Gibbons-Lab/2021_microbiome_course_data), a genome-scale metabolic model of an organism or community that the file does not name: 17 reactions and 8 genes.
The model file names no subsystems; reactions are grouped by the subsystem or pathway that their identifiers have in BiGG, VMH, KEGG or MetaCyc, so a group may be only a fragment of its pathway.

- Ampicillin [cytosol] + H+ [periplasm] → Ampicillin [extracellular space] + H+ [cytosol]. Ampicilin  transport out via proton antiport TtgABC system  cytoplasmexternal, encoded by k141_36_48 or (k141_14_32 and k141_55_183 and k141_55_184).
- Ampicillin [periplasm] + H+ [periplasm] → Ampicillin [extracellular space] + H+ [cytosol]. Ampicilin  transport out via proton antiport TtgABC system  periplasmexternal, encoded by k141_36_48 or (k141_14_32 and k141_55_183 and k141_55_184).
- Chloramphenicol [cytosol] + H+ [periplasm] → Chloramphenicol [extracellular space] + H+ [cytosol]. Chloramphenicol extrusion, encoded by k141_36_48 or (k141_14_32 and k141_55_183 and k141_55_184).
- ATP [cytosol] + Chloramphenicol [cytosol] + H2O [cytosol] → ADP [cytosol] + Chloramphenicol [extracellular space] + H+ [cytosol] + Phosphate [cytosol]. Chloramphenicol extrusion via ABC system, encoded by k141_10_53.
- Formaldehyde [cytosol] + H+ [periplasm] → Formaldehyde [extracellular space] + H+ [cytosol]. Formaldehyde extrusion pump, encoded by k141_28_42 and k141_46_143.
- H+ [periplasm] + Indole [cytosol] → H+ [cytosol] + Indole [extracellular space]. Indole transport out via proton antiport  cytosolexternal, encoded by k141_36_48 or (k141_14_32 and k141_55_183 and k141_55_184).
- H+ [periplasm] + Indole [periplasm] → H+ [cytosol] + Indole [extracellular space]. Indole transport out via proton antiport  periplasmexternal, encoded by k141_36_48 or (k141_14_32 and k141_55_183 and k141_55_184).
- H+ [periplasm] + M-Xylene [cytosol] → H+ [cytosol] + M-Xylene [extracellular space]. M xylene  transport out via proton antiport  cytosolexternal, encoded by k141_36_48 or (k141_14_32 and k141_55_183 and k141_55_184).
- H+ [periplasm] + M-Xylene [periplasm] → H+ [cytosol] + M-Xylene [extracellular space]. M xylene transport out via proton antiport  periplasmexternal, encoded by k141_36_48 or (k141_14_32 and k141_55_183 and k141_55_184).
- ATP [cytosol] + H2O [cytosol] + Phenylethyl alcohol [cytosol] → ADP [cytosol] + H+ [cytosol] + Phenylethyl alcohol [extracellular space] + Phosphate [cytosol]. Phenylethanol extrusiont via ABC system, encoded by k141_10_53.
- H+ [periplasm] + P-methyltoluene [cytosol] → H+ [cytosol] + P-methyltoluene [extracellular space]. P xylene  transport out via proton antiport  cytosolexternal, encoded by k141_36_48 or (k141_14_32 and k141_55_183 and k141_55_184).
- H+ [periplasm] + P-methyltoluene [periplasm] → H+ [cytosol] + P-methyltoluene [extracellular space]. P xylene transport out via proton antiport  periplasmexternal, encoded by k141_36_48 or (k141_14_32 and k141_55_183 and k141_55_184).
- H+ [periplasm] + Toluene [cytosol] → H+ [cytosol] + Toluene [extracellular space]. Toluene  transport out via proton antiport  cytosolexternal, encoded by k141_36_48 or (k141_14_32 and k141_55_183 and k141_55_184).
- H+ [periplasm] + Toluene [cytosol] → H+ [cytosol] + Toluene [periplasm]. Toluene  transport out via proton antiport  cytosolperiplasm, encoded by k141_55_165.
- H+ [periplasm] + Toluene [periplasm] → H+ [cytosol] + Toluene [extracellular space]. Toluene transport out via proton antiport  periplasmexternal, encoded by k141_36_48 or (k141_14_32 and k141_55_183 and k141_55_184).
- H+ [periplasm] + Tetracycline [cytosol] → H+ [cytosol] + Tetracycline [extracellular space]. Tetracycline transport via TtgABC  system, encoded by k141_36_48 or (k141_14_32 and k141_55_183 and k141_55_184).
- H+ [periplasm] + Tetracycline [cytosol] → H+ [cytosol] + Tetracycline [periplasm]. Tetracycline Efflux  MSF, encoded by k141_55_165.

Subsystem: Transport, solvent extrusion